One subsystem of AGORA2 Campylobacter coli 151 9, a genome-scale metabolic model of Campylobacter coli 151 9, version 2.01: 24 reactions and 16 genes.

reaction | equation | compartment | EC | gene rule | PMID
dihydroxy-acid dehydratase (2,3-dihydroxy-3-methylbutanoate) | (R)-2,3-Dihydroxy-3-methylbutanoate -> 3-methyl-2-oxobutanoate + H2O | cytosol | 4.2.1.9 | 887285.3.246.peg | -
3-methyl-2-oxobutanoate synthase | 3-Carboxy-3-hydroxy-4-methylpentanoate + CoA + H+ <-> 3-methyl-2-oxobutanoate + Acetyl-CoA + H2O | cytosol | 2.3.3.13, 4.1.3.12 | 887285.3.1247.peg | -
Valine Transaminase | 2-Oxoglutarate + L-valine <-> 3-methyl-2-oxobutanoate + L-glutamate | cytosol | 2.6.1.42, 2.6.1.6 | 887285.3.1216_18.peg | -
Isoleucine Transaminase | 2-Oxoglutarate + L-isoleucine <-> 3-methyl-2-oxopentanoate + L-glutamate | cytosol | 2.6.1.42 | 887285.3.1216_18.peg | -
2-oxoisovalerate dehydrogenase (acylating; 3-methyl-2-oxopentanoate) | 3-methyl-2-oxopentanoate + CoA + NAD+ -> 2-methylbutanoyl-CoA(4-) + CO2 + NADH | cytosol | 1.2.1.25 | - | -
Leucine Transaminase | 2-Oxoglutarate + L-leucine <-> 4-methyl-2-oxopentanoate + L-glutamate | cytosol | 2.6.1.42, 2.6.1.6, 2.6.1.67 | 887285.3.1216_18.peg | -
2-oxoisovalerate dehydrogenase (acylating; 4-methyl-2-oxopentaoate) | 4-methyl-2-oxopentanoate + CoA + NAD+ <-> CO2 + Isovaleryl-CoA + NADH | cytosol | 1.2.1.25 | - | -
3 hydroxyisobutyrate dehydrogenase | 3-hydroxy-2-methylpropanoate + NAD+ -> 2-methyl-3-oxopropanoate + H+ + NADH | cytosol | 1.1.1.31 | WP_002792712.1 | -
(2R,3S)-3-methylmalate:NAD+ oxidoreductase | D-erythro-3-Methylmalate + NAD+ -> 2-Oxobutanoate + CO2 + NADH | cytosol | - | 887285.3.1248.peg | -
(S)-2-Aceto-2-hydroxybutanoate pyruvate-lyase (carboxylating) | 2-Oxobutanoate + Hydroxy ethyl Thiamin diphosphate <-> (S)-2-Aceto-2-hydroxybutanoate + Thiamine diphosphate | cytosol | 2.2.1.6 | 887285.3.1102_7.peg or 887285.3.1103_6.peg | -
(S)-2-Aceto-2-hydroxybutanoate isomerase | (S)-2-Aceto-2-hydroxybutanoate <-> (R)-3-Hydroxy-3-methyl-2-oxopentanoate | cytosol | 1.1.1.86, 5.4.99.3 | (CCO8_RS05130 or WP_002806714.1) or (CCO8_RS05130 or WP_002806714.1) | -
(R)-2,3-Dihydroxy-3-methylpentanoate:NADP+ oxidoreductase | (R)-2,3-Dihydroxy-3-methylpentanoate + NADP+ <-> (R)-3-Hydroxy-3-methyl-2-oxopentanoate + H+ + NADPH | cytosol | 1.1.1.86 | (CCO8_RS05130 or WP_002806714.1) or (WP_002806714.1 or CCO8_RS05130) | -
ketol-acid reductoisomerase (2-Acetolactate) | (S)-2-Aceto-2-hydroxybutanoate + H+ + NADPH <-> (R)-2,3-Dihydroxy-3-methylpentanoate + NADP+ | cytosol | 1.1.1.86 | 887285.3.705.peg | -
Dihydroxy-acid dehydratase (2,3-dihydroxy-3-methylpentanoate) | (R)-2,3-Dihydroxy-3-methylpentanoate -> 3-methyl-2-oxopentanoate + H2O | cytosol | 4.2.1.9 | 887285.3.246.peg | -
pyruvatethiamin diphosphate acetaldehydetransferase | H+ + Pyruvate + Thiamine diphosphate -> CO2 + Hydroxy ethyl Thiamin diphosphate | cytosol | 2.2.1.6 | (CCO8_RS03210 and (WP_002782017.1 or CCO8_RS03215)) or FOC43_RS01170 [WP_002777609.1] | -
2-Acetolactate pyruvate-lyase (carboxylating) | (S)-2-Acetolactate + Thiamine diphosphate <-> Hydroxy ethyl Thiamin diphosphate + Pyruvate | cytosol | 2.2.1.6 | 887285.3.1102_7.peg or 887285.3.1103_6.peg | -
acetolactate synthase | H+ + 2 Pyruvate -> (S)-2-Acetolactate + CO2 | cytosol | 2.2.1.6 | FOC43_RS01170 [WP_002777609.1] | -
(S)-2-Acetolactate isomerase | (S)-2-Acetolactate <-> 2-Oxo-3-hydroxyisovalerate | cytosol | 5.4.99.3, 1.1.1.86 | 887285.3.705.peg | -
ketol-acid reductoisomerase (2,3-dihydroxy-3-methylbutanoate) | (R)-2,3-Dihydroxy-3-methylbutanoate + NADP+ <-> 2-Oxo-3-hydroxyisovalerate + H+ + NADPH | cytosol | 1.1.1.86 | 887285.3.705.peg | -
ketol-acid reductoisomerase (2,3-dihydroxy-3-methylbutanoate) | (R)-2,3-Dihydroxy-3-methylbutanoate + NADP+ <-> (S)-2-Acetolactate + H+ + NADPH | cytosol | 1.1.1.86 | 887285.3.705.peg | -
3-isopropylmalate dehydrogenase (EC 1.1.1.85) | 3-Carboxy-2-hydroxy-4-methylpentanoate + NAD+ <-> 3-Carboxy-4-methyl-2-oxopentanoate + H+ + NADH | cytosol | 1.1.1.85 | 887285.3.1248.peg | -
2-Oxo-4-methyl-3-carboxypentanoate decarboxylation | 3-Carboxy-4-methyl-2-oxopentanoate + H+ -> 4-methyl-2-oxopentanoate + CO2 | cytosol | 1.1.1.85 | - | -
3-isopropylmalate dehydratase | 3-Carboxy-2-hydroxy-4-methylpentanoate <-> 2-Isopropylmaleate + H2O | cytosol | 4.2.1.33 | 887285.3.1249_15.peg or 887285.3.1250_16.peg | -
2-isopropylmalate hydratase | 2-Isopropylmaleate + H2O <-> 3-Carboxy-3-hydroxy-4-methylpentanoate | cytosol | 4.2.1.33 | 887285.3.1249_15.peg or 887285.3.1250_16.peg | -

Subsystem: Valine, leucine, and isoleucine metabolism